Cardiolipin Biosynthesis CL(15:0/i-20:0/24:0/i-24:0) (SMP0205556)

Organism: Homo sapiens
Category: Metabolite Pathway / Metabolic

Description:
Cardiolipin (CL) is an important component of the inner mitochondrial membrane where it constitutes about 20% of the total lipid composition. It is essential for the optimal function of numerous enzymes that are involved in mitochondrial energy metabolism (Wikipedia). Cardiolipin biosynthesis occurs mainly in the mitochondria, but there also exists an alternative synthesis route for CDP-diacylglycerol that takes place in the endoplasmic reticulum. This second route may supplement this pathway. All membrane-localized enzymes are coloured dark green in the image. First, dihydroxyacetone phosphate (or glycerone phosphate) from glycolysis is used by the cytosolic enzyme glycerol-3-phosphate dehydrogenase [NAD(+)] to synthesize sn-glycerol 3-phosphate. Second, the mitochondrial outer membrane enzyme glycerol-3-phosphate acyltransferase esterifies an acyl-group to the sn-1 position of sn-glycerol 3-phosphate to form 1-acyl-sn-glycerol 3-phosphate (lysophosphatidic acid or LPA). Third, the enzyme 1-acyl-sn-glycerol-3-phosphate acyltransferase converts LPA into phosphatidic acid (PA or 1,2-diacyl-sn-glycerol 3-phosphate) by esterifying an acyl-group to the sn-2 position of the glycerol backbone. PA is then transferred to the inner mitochondrial membrane to continue cardiolipin synthesis. Fourth, magnesium-dependent phosphatidate cytidylyltransferase catalyzes the conversion of PA into CDP-diacylglycerol. Fifth, CDP-diacylglycerol--glycerol-3-phosphate 3-phosphatidyltransferase synthesizes phosphatidylglycerophosphate (PGP). Sixth, phosphatidylglycerophosphatase and protein-tyrosine phosphatase dephosphorylates PGP to form phosphatidylglycerol (PG). Last, cardiolipin synthase catalyzes the synthesis of cardiolipin by transferring a phosphatidyl group from a second CDP-diacylglycerol to PG. It requires a divalent metal cation cofactor.

References:
PMID 16678169, PMID 21173190, PMID 22409430, PMID 16460752, PMID 24549054, PMID 7772607, PMID 14702039, PMID 17974005